IMPSYN-HIGH-HCO3 in an organism or community that the file does not name
Subsystem of CH (cumbof/muODE), a genome-scale metabolic model of an organism or community that the file does not name. It holds 5 reactions and 4 genes.

reaction | equation | compartment | EC | gene rule | PMID
rxn00800_c0: N6-(1,2-dicarboxyethyl)AMP AMP-lyase (fumarate-forming) | Adenylosuccinate ⇌ AMP + Fumarate | cytosol | 4.3.2.2 | CP036523_1_2073 | -
rxn03136_c0: 1-(5'-Phosphoribosyl)-5-amino-4-(N-succinocarboxamide)-imidazole AMP-lyase | SAICAR ⇌ H+ + Fumarate + AICAR | cytosol | 4.3.2.2 | CP036523_1_2073 | -
rxn03137_c0: 10-Formyltetrahydrofolate:5'-phosphoribosyl-5-amino-4-imidazolecarboxamide formyltransferase | 10-Formyltetrahydrofolate + AICAR ⇌ Tetrahydrofolate + FAICAR | cytosol | 2.1.2.3 | CP036523_1_2123 | -
rxn00832_c0: IMP 1,2-hydrolase (decyclizing) | H2O + IMP ⇌ FAICAR | cytosol | 3.5.4.10 | CP036523_1_2123 | -
rxn03147_c0: 1-(5-Phosphoribosyl)-5-amino-4-carboxyimidazole:L-aspartate ligase (ADP-forming) | ATP + L-Aspartate + 5'-Phosphoribosyl-4-carboxy-5-aminoimidazole → Phosphate + H+ + ADP + SAICAR | cytosol | 6.3.2.6 | CP036523_1_2012 or CP036523_1_2074 | -